Gut microbiome atlas model msp_1234: Nitrotoluene degradation
Organism: Parvimonas micra (metagenomic species pangenome msp_1234)
3 reactions.
The model file names no subsystems; reactions are grouped by the subsystem or pathway that their identifiers have in BiGG, VMH, KEGG or MetaCyc, so a group may be only a fragment of its pathway.

1. rxn07804, EC 1.-.-.-
   2 NADPH + 2 H+ + Trinitrotoluene => H2O + 2 NADP + 4-Hydroxylamino-2,6-dinitrotoluene  (cytosol)

2. rxn07807, EC 1.-.-.-
   2 NADH + 2 H+ + Trinitrotoluene => H2O + 2 NAD + 4-Hydroxylamino-2,6-dinitrotoluene  (cytosol)

3. rxn07832, EC 1.-.-.-
   2 NADH + 2 H+ + Trinitrotoluene <=> H2O + 2 NAD + 2-Hydroxylamino-4,6-dinitrotoluene  (cytosol)